One subsystem of AGORA2 Streptococcus mutans NLML9, a genome-scale metabolic model of Streptococcus mutans NLML9, version 2.01: 116 reactions and 7 genes.

1. 10-methyl-undecanoyl-ACPmalonyl-[acyl-carrier-protein] C-acyltransferase (decarboxylating), EC 2.3.1.41
   10-methyl-undecanoyl-ACP + H+ + Malonyl-[acyl-carrier protein] -> 12-methyl-3-oxo-tridecanoyl-ACP + acyl carrier protein + CO2  (cytosol)
   Genes: SMU72_RS06755 and SMU72_RS06780
   MetaNetX MNXR47572

2. 12-methyl-3-oxo-tridecanoyl-ACPNADP+ oxidoreductase, EC 1.1.1.100
   12-methyl-3-oxo-tridecanoyl-ACP + H+ + NADPH <-> 12-methyl-3-hydroxy-tridecanoyl-ACP + NADP+  (cytosol)
   Genes: SMU72_RS06775
   MetaNetX MNXR27700

3. 12-methyl-tridecanoyl-ACPmalonyl-[acyl-carrier-protein] C-acyltransferase (decarboxylating), EC 2.3.1.41
   12-methyl-tridecanoyl-ACP + H+ + Malonyl-[acyl-carrier protein] -> 14-methyl-3-oxo-pentadecanoyl-ACP + acyl carrier protein + CO2  (cytosol)
   Genes: SMU72_RS06780 and SMU72_RS06755
   MetaNetX MNXR47573

4. 14-methyl-3-oxo-pentadecanoyl-ACPNADP+ oxidoreductase, EC 1.1.1.100
   14-methyl-3-oxo-pentadecanoyl-ACP + H+ + NADPH <-> 14-methyl-3-hydroxy-pentadecanoyl-ACP + NADP+  (cytosol)
   Genes: SMU72_RS06775
   MetaNetX MNXR27704

5. 2-methylpropionyl-ACPmalonyl-[acyl-carrier-protein] C-acyltransferase (decarboxylating), EC 2.3.1.41
   2-methylpropionyl-ACP,isobutyryl-ACP + H+ + Malonyl-[acyl-carrier protein] -> 4-methyl-3-oxo-pentanoyl-ACP + acyl carrier protein + CO2  (cytosol)
   Genes: SMU72_RS06780 and SMU72_RS06755
   MetaNetX MNXR47568

6. 4-methyl-3-oxo-pentanoyl-ACPNADP+ oxidoreductase, EC 1.1.1.100
   4-methyl-3-oxo-pentanoyl-ACP + H+ + NADPH <-> 4-methyl-3-hydroxy-pentanoyl-ACP + NADP+  (cytosol)
   Genes: SMU72_RS06775
   MetaNetX MNXR27684

7. 3-methylbutanoyl-ACPmalonyl-[acyl-carrier-protein] C-acyltransferase (decarboxylating), EC 2.3.1.41
   3-methylbutanoyl-ACP,isovaleryl-ACP + H+ + Malonyl-[acyl-carrier protein] -> 5-methyl-3-oxo-hexanoyl-ACP + acyl carrier protein + CO2  (cytosol)
   Genes: SMU72_RS06780 and SMU72_RS06755
   MetaNetX MNXR47561

8. 5-methyl-3-oxo-hexanoyl-ACPNADP+ oxidoreductase, EC 1.1.1.100
   5-methyl-3-oxo-hexanoyl-ACP + H+ + NADPH <-> 5-methyl-3-hydroxy-hexanoyl-ACP + NADP+  (cytosol)
   Genes: SMU72_RS06775
   MetaNetX MNXR27659

9. 5-methyl-3-hydroxy-hexanoyl-ACP hydro-lyase, EC 4.2.1.59
   5-methyl-3-hydroxy-hexanoyl-ACP -> 5-methyl-trans-hex-2-enoyl-ACP + H2O  (cytosol)
   MetaNetX MNXR27660

10. 5-methyl-trans-hex-2-enoyl-ACPNAD+ oxidoreductase (A-specific), EC 1.3.1.9
   5-methyl-trans-hex-2-enoyl-ACP + H+ + NADH -> 5-methyl-hexanoyl-ACP + NAD+  (cytosol)
   MetaNetX MNXR27713

11. 5-methyl-hexanoyl-ACPmalonyl-[acyl-carrier-protein] C-acyltransferase (decarboxylating), EC 2.3.1.41
   5-methyl-hexanoyl-ACP + H+ + Malonyl-[acyl-carrier protein] -> 7-methyl-3-oxo-octanoyl-ACP + acyl carrier protein + CO2  (cytosol)
   Genes: SMU72_RS06780 and SMU72_RS06755
   MetaNetX MNXR47562

12. 7-methyl-3-oxo-octanoyl-ACPNADP+ oxidoreductase, EC 1.1.1.100
   7-methyl-3-oxo-octanoyl-ACP + H+ + NADPH <-> 7-methyl-3-hydroxy-octanoyl-ACP + NADP+  (cytosol)
   Genes: SMU72_RS06775
   MetaNetX MNXR27663

13. 7-methyl-3-hydroxy-octanoyl-ACP hydro-lyase, EC 4.2.1.59
   7-methyl-3-hydroxy-octanoyl-ACP -> 7-methyl-trans-oct-2-enoyl-ACP + H2O  (cytosol)
   MetaNetX MNXR27664

14. 7-methyl-trans-oct-2-enoyl-ACPNAD+ oxidoreductase (A-specific), EC 1.3.1.9
   7-methyl-trans-oct-2-enoyl-ACP + H+ + NADH -> 7-methyl-octanoyl-ACP + NAD+  (cytosol)
   MetaNetX MNXR27714

15. 7-methyl-octanoyl-ACPmalonyl-[acyl-carrier-protein] C-acyltransferase (decarboxylating), EC 2.3.1.41
   7-methyl-octanoyl-ACP + H+ + Malonyl-[acyl-carrier protein] -> 9-methyl-3-oxo-decanoyl-ACP + acyl carrier protein + CO2  (cytosol)
   Genes: SMU72_RS06780 and SMU72_RS06755
   MetaNetX MNXR47563

16. 9-methyl-3-oxo-decanoyl-ACPNADP+ oxidoreductase, EC 1.1.1.100
   9-methyl-3-oxo-decanoyl-ACP + H+ + NADPH <-> 9-methyl-3-hydroxy-decanoyl-ACP + NADP+  (cytosol)
   Genes: SMU72_RS06775
   MetaNetX MNXR27667

17. 9-methyl-3-hydroxy-decanoyl-ACP hydro-lyase, EC 4.2.1.59
   9-methyl-3-hydroxy-decanoyl-ACP -> 9-methyl-trans-dec-2-enoyl-ACP + H2O  (cytosol)
   MetaNetX MNXR27668

18. 9-methyl-trans-dec-2-enoyl-ACPNAD+ oxidoreductase (A-specific), EC 1.3.1.9
   9-methyl-trans-dec-2-enoyl-ACP + H+ + NADH -> 9-methyl-decanoyl-ACP + NAD+  (cytosol)
   MetaNetX MNXR27715

19. 9-methyl-decanoyl-ACPmalonyl-[acyl-carrier-protein] C-acyltransferase (decarboxylating), EC 2.3.1.41
   9-methyl-decanoyl-ACP + H+ + Malonyl-[acyl-carrier protein] -> 11-methyl-3-oxo-dodecanoyl-ACP + acyl carrier protein + CO2  (cytosol)
   Genes: SMU72_RS06755 and SMU72_RS06780
   MetaNetX MNXR47564

20. 11-methyl-3-oxo-dodecanoyl-ACPNADP+ oxidoreductase, EC 1.1.1.100
   11-methyl-3-oxo-dodecanoyl-ACP + H+ + NADPH <-> 11-methyl-3-hydroxy-dodecanoyl-ACP + NADP+  (cytosol)
   Genes: SMU72_RS06775
   MetaNetX MNXR27671

21. 11-methyl-3-hydroxy-dodecanoyl-ACP hydro-lyase, EC 4.2.1.59
   11-methyl-3-hydroxy-dodecanoyl-ACP -> 11-methyl-trans-dodec-2-enoyl-ACP + H2O  (cytosol)
   MetaNetX MNXR27672

22. 11-methyl-trans-dodec-2-enoyl-ACPNAD+ oxidoreductase (A-specific), EC 1.3.1.9
   11-methyl-trans-dodec-2-enoyl-ACP + H+ + NADH -> 11-methyl-dodecanoyl-ACP + NAD+  (cytosol)
   MetaNetX MNXR27716

23. 11-methyl-dodecanoyl-ACPmalonyl-[acyl-carrier-protein] C-acyltransferase (decarboxylating), EC 2.3.1.41
   11-methyl-dodecanoyl-ACP + H+ + Malonyl-[acyl-carrier protein] -> 13-methyl-3-oxo-tetra-decanoyl-ACP + acyl carrier protein + CO2  (cytosol)
   Genes: SMU72_RS06755 and SMU72_RS06780
   MetaNetX MNXR47565

24. 13-methyl-3-oxo-tetra-decanoyl-ACPNADP+ oxidoreductase, EC 1.1.1.100
   13-methyl-3-oxo-tetra-decanoyl-ACP + H+ + NADPH <-> 13-methyl-3-hydroxy-tetra-decanoyl-ACP + NADP+  (cytosol)
   Genes: SMU72_RS06775
   MetaNetX MNXR27675

25. 13-methyl-3-hydroxy-tetra-decanoyl-ACP hydro-lyase, EC 4.2.1.59
   13-methyl-3-hydroxy-tetra-decanoyl-ACP -> 13-methyl-trans-tetra-dec-2-enoyl-ACP + H2O  (cytosol)
   MetaNetX MNXR27676

26. 13-methyl-trans-tetra-dec-2-enoyl-ACPNAD+ oxidoreductase (A-specific), EC 1.3.1.9
   13-methyl-trans-tetra-dec-2-enoyl-ACP + H+ + NADH -> 13-methyl-tetra-decanoyl-ACP + NAD+  (cytosol)
   MetaNetX MNXR27717

27. 13-methyl-tetra-decanoyl-ACPmalonyl-[acyl-carrier-protein] C-acyltransferase (decarboxylating), EC 2.3.1.41
   13-methyl-tetra-decanoyl-ACP + H+ + Malonyl-[acyl-carrier protein] -> 15-methyl-3-oxo-hexa-decanoyl-ACP + acyl carrier protein + CO2  (cytosol)
   Genes: SMU72_RS06780 and SMU72_RS06755
   MetaNetX MNXR47566

28. 15-methyl-3-oxo-hexa-decanoyl-ACPNADP+ oxidoreductase, EC 1.1.1.100
   15-methyl-3-oxo-hexa-decanoyl-ACP + H+ + NADPH <-> 15-methyl-3-hydroxy-hexa-decanoyl-ACP + NADP+  (cytosol)
   Genes: SMU72_RS06775
   MetaNetX MNXR27679

29. 15-methyl-3-hydroxy-hexa-decanoyl-ACP hydro-lyase, EC 4.2.1.59
   15-methyl-3-hydroxy-hexa-decanoyl-ACP -> 15-methyl-trans-hexa-dec-2-enoyl-ACP + H2O  (cytosol)
   MetaNetX MNXR27680

30. 15-methyl-trans-hexa-dec-2-enoyl-ACPNAD+ oxidoreductase (A-specific), EC 1.3.1.9
   15-methyl-trans-hexa-dec-2-enoyl-ACP + H+ + NADH -> 15-methyl-hexa-decanoyl-ACP + NAD+  (cytosol)
   MetaNetX MNXR27718

31. 4-methyl-3-oxo-hexanoyl-ACPmalonyl-[acyl-carrier-protein] C-acyltransferase (decarboxylating), EC 2.3.1.41
   2-methylbutanoyl-ACP,2-methylbutyryl-ACP + H+ + Malonyl-[acyl-carrier protein] -> 4-methyl-3-oxo-hexanoyl-ACP + acyl carrier protein + CO2  (cytosol)
   Genes: SMU72_RS06780 and SMU72_RS06755
   MetaNetX MNXR47554

32. 4-methyl-3-oxo-hexanoyl-ACPNADP+ oxidoreductase, EC 1.1.1.100
   4-methyl-3-oxo-hexanoyl-ACP + H+ + NADPH <-> 4-methyl-3-hydroxy-hexanoyl-ACP + NADP+  (cytosol)
   Genes: SMU72_RS06775
   MetaNetX MNXR27634

33. 4-methyl-3-hydroxy-hexanoyl-ACP hydro-lyase, EC 4.2.1.59
   4-methyl-3-hydroxy-hexanoyl-ACP -> 4-methyl-trans-hex-2-enoyl-ACP + H2O  (cytosol)
   MetaNetX MNXR27635

34. 4-methyl-trans-hex-2-enoyl-ACPNAD+ oxidoreductase (A-specific), EC 1.3.1.9
   4-methyl-trans-hex-2-enoyl-ACP + H+ + NADH -> 4-methyl-hexanoyl-ACP + NAD+  (cytosol)
   MetaNetX MNXR27707

35. 4-methyl-hexanoyl-ACPmalonyl-[acyl-carrier-protein] C-acyltransferase (decarboxylating), EC 2.3.1.41
   4-methyl-hexanoyl-ACP + H+ + Malonyl-[acyl-carrier protein] -> 6-methyl-3-oxo-octanoyl-ACP + acyl carrier protein + CO2  (cytosol)
   Genes: SMU72_RS06780 and SMU72_RS06755
   MetaNetX MNXR47555

36. 6-methyl-3-oxo-octanoyl-ACPNADP+ oxidoreductase, EC 1.1.1.100
   6-methyl-3-oxo-octanoyl-ACP + H+ + NADPH <-> 6-methyl-3-hydroxy-octanoyl-ACP + NADP+  (cytosol)
   Genes: SMU72_RS06775
   MetaNetX MNXR27638

37. 6-methyl-3-hydroxy-octanoyl-ACP hydro-lyase, EC 4.2.1.59
   6-methyl-3-hydroxy-octanoyl-ACP -> 6-methyl-trans-oct-2-enoyl-ACP + H2O  (cytosol)
   MetaNetX MNXR27639

38. 6-methyl-trans-oct-2-enoyl-ACPNAD+ oxidoreductase (A-specific), EC 1.3.1.9
   6-methyl-trans-oct-2-enoyl-ACP + H+ + NADH -> 6-methyl-octanoyl-ACP + NAD+  (cytosol)
   MetaNetX MNXR27708

39. 6-methyl-octanoyl-ACPmalonyl-[acyl-carrier-protein] C-acyltransferase (decarboxylating), EC 2.3.1.41
   6-methyl-octanoyl-ACP + H+ + Malonyl-[acyl-carrier protein] -> 8-methyl-3-oxo-decanoyl-ACP + acyl carrier protein + CO2  (cytosol)
   Genes: SMU72_RS06780 and SMU72_RS06755
   MetaNetX MNXR47556

40. 8-methyl-3-oxo-decanoyl-ACPNADP+ oxidoreductase, EC 1.1.1.100
   8-methyl-3-oxo-decanoyl-ACP + H+ + NADPH <-> 8-methyl-3-hydroxy-decanoyl-ACP + NADP+  (cytosol)
   Genes: SMU72_RS06775
   MetaNetX MNXR27642

41. 8-methyl-3-hydroxy-decanoyl-ACP hydro-lyase, EC 4.2.1.59
   8-methyl-3-hydroxy-decanoyl-ACP -> 8-methyl-trans-dec-2-enoyl-ACP + H2O  (cytosol)
   MetaNetX MNXR27643

42. 8-methyl-trans-dec-2-enoyl-ACPNAD+ oxidoreductase (A-specific), EC 1.3.1.9
   8-methyl-trans-dec-2-enoyl-ACP + H+ + NADH -> 8-methyl-decanoyl-ACP + NAD+  (cytosol)
   MetaNetX MNXR27709

43. 8-methyl-decanoyl-ACPmalonyl-[acyl-carrier-protein] C-acyltransferase (decarboxylating), EC 2.3.1.41
   8-methyl-decanoyl-ACP + H+ + Malonyl-[acyl-carrier protein] -> 10-methyl-3-oxo-dodecanoyl-ACP + acyl carrier protein + CO2  (cytosol)
   Genes: SMU72_RS06780 and SMU72_RS06755
   MetaNetX MNXR47557

44. 10-methyl-3-oxo-dodecanoyl-ACPNADP+ oxidoreductase, EC 1.1.1.100
   10-methyl-3-oxo-dodecanoyl-ACP + H+ + NADPH <-> 10-methyl-3-hydroxy-dodecanoyl-ACP + NADP+  (cytosol)
   Genes: SMU72_RS06775
   MetaNetX MNXR27646

45. 10-methyl-3-hydroxy-dodecanoyl-ACP hydro-lyase, EC 4.2.1.59
   10-methyl-3-hydroxy-dodecanoyl-ACP -> 10-methyl-trans-dodec-2-enoyl-ACP + H2O  (cytosol)
   MetaNetX MNXR27647

46. 10-methyl-trans-dodec-2-enoyl-ACPNAD+ oxidoreductase (A-specific), EC 1.3.1.9
   10-methyl-trans-dodec-2-enoyl-ACP + H+ + NADH -> 10-methyl-dodecanoyl-ACP + NAD+  (cytosol)
   MetaNetX MNXR27710

47. 10-methyl-dodecanoyl-ACPmalonyl-[acyl-carrier-protein] C-acyltransferase (decarboxylating), EC 2.3.1.41
   10-methyl-dodecanoyl-ACP + H+ + Malonyl-[acyl-carrier protein] -> 12-methyl-3-oxo-tetra-decanoyl-ACP + acyl carrier protein + CO2  (cytosol)
   Genes: SMU72_RS06780 and SMU72_RS06755
   MetaNetX MNXR47558

48. 12-methyl-3-oxo-tetra-decanoyl-ACPNADP+ oxidoreductase, EC 1.1.1.100
   12-methyl-3-oxo-tetra-decanoyl-ACP + H+ + NADPH <-> 12-methyl-3-hydroxy-tetra-decanoyl-ACP + NADP+  (cytosol)
   Genes: SMU72_RS06775
   MetaNetX MNXR27650

49. 12-methyl-3-hydroxy-tetra-decanoyl-ACP hydro-lyase, EC 4.2.1.59
   12-methyl-3-hydroxy-tetra-decanoyl-ACP -> 12-methyl-trans-tetra-dec-2-enoyl-ACP + H2O  (cytosol)
   MetaNetX MNXR27651

50. 12-methyl-trans-tetra-dec-2-enoyl-ACPNAD+ oxidoreductase (A-specific), EC 1.3.1.9
   12-methyl-trans-tetra-dec-2-enoyl-ACP + H+ + NADH -> 12-methyl-tetra-decanoyl-ACP + NAD+  (cytosol)
   MetaNetX MNXR27711

51. 12-methyl-tetra-decanoyl-ACPmalonyl-[acyl-carrier-protein] C-acyltransferase (decarboxylating), EC 2.3.1.41
   12-methyl-tetra-decanoyl-ACP + H+ + Malonyl-[acyl-carrier protein] -> 14-methyl-3-oxo-hexa-decanoyl-ACP + acyl carrier protein + CO2  (cytosol)
   Genes: SMU72_RS06780 and SMU72_RS06755
   MetaNetX MNXR47559

52. 14-methyl-3-oxo-hexa-decanoyl-ACPNADP+ oxidoreductase, EC 1.1.1.100
   14-methyl-3-oxo-hexa-decanoyl-ACP + H+ + NADPH <-> 14-methyl-3-hydroxy-hexa-decanoyl-ACP + NADP+  (cytosol)
   Genes: SMU72_RS06775
   MetaNetX MNXR27654

53. 14-methyl-3-hydroxy-hexa-decanoyl-ACP hydro-lyase, EC 4.2.1.59
   14-methyl-3-hydroxy-hexa-decanoyl-ACP -> 14-methyl-trans-hexa-dec-2-enoyl-ACP + H2O  (cytosol)
   MetaNetX MNXR27655

54. 14-methyl-trans-hexa-dec-2-enoyl-ACPNAD+ oxidoreductase (A-specific), EC 1.3.1.9
   14-methyl-trans-hexa-dec-2-enoyl-ACP + H+ + NADH -> 14-methyl-hexa-decanoyl-ACP + NAD+  (cytosol)
   MetaNetX MNXR27712

55. 4-methyl-pentanoyl-ACPmalonyl-[acyl-carrier-protein] C-acyltransferase (decarboxylating), EC 2.3.1.41
   4-methyl-pentanoyl-ACP + H+ + Malonyl-[acyl-carrier protein] -> 6-methyl-3-oxo-heptanoyl-ACP + acyl carrier protein + CO2  (cytosol)
   Genes: SMU72_RS06780 and SMU72_RS06755
   MetaNetX MNXR47569

56. 6-methyl-3-oxo-heptanoyl-ACPNADP+ oxidoreductase, EC 1.1.1.100
   6-methyl-3-oxo-heptanoyl-ACP + H+ + NADPH <-> 6-methyl-3-hydroxy-heptanoyl-ACP + NADP+  (cytosol)
   Genes: SMU72_RS06775
   MetaNetX MNXR27688

57. 6-methyl-heptanoyl-ACPmalonyl-[acyl-carrier-protein] C-acyltransferase (decarboxylating), EC 2.3.1.41
   6-methyl-heptanoyl-ACP + H+ + Malonyl-[acyl-carrier protein] -> 8-methyl-3-oxo-nonanoyl-ACP + acyl carrier protein + CO2  (cytosol)
   Genes: SMU72_RS06780 and SMU72_RS06755
   MetaNetX MNXR47570

58. 8-methyl-3-oxo-nonanoyl-ACPNADP+ oxidoreductase, EC 1.1.1.100
   8-methyl-3-oxo-nonanoyl-ACP + H+ + NADPH <-> 8-methyl-3-hydroxy-nonanoyl-ACP + NADP+  (cytosol)
   Genes: SMU72_RS06775
   MetaNetX MNXR27692

59. 8-methyl-nonanoyl-ACPmalonyl-[acyl-carrier-protein] C-acyltransferase (decarboxylating), EC 2.3.1.41
   8-methyl-nonanoyl-ACP + H+ + Malonyl-[acyl-carrier protein] -> 10-methyl-3-oxo-undecanoyl-ACP + acyl carrier protein + CO2  (cytosol)
   Genes: SMU72_RS06780 and SMU72_RS06755
   MetaNetX MNXR47571

60. 10-methyl-3-oxo-undecanoyl-ACPNADP+ oxidoreductase, EC 1.1.1.100
   10-methyl-3-oxo-undecanoyl-ACP + H+ + NADPH <-> 10-methyl-3-hydroxy-undecanoyl-ACP + NADP+  (cytosol)
   Genes: SMU72_RS06775
   MetaNetX MNXR27696

61. 3-hydroxyacyl-CoA dehydratase (3-hydroxybutanoyl-CoA), EC 4.2.1.17
   (S)-3-hydroxybutanoyl-CoA(4-) <-> crotonoyl-CoA(4-) + H2O  (cytosol)
   Genes: WP_002287335.1
   MetaNetX MNXR1863

62. 3-hydroxyacyl-CoA dehydratase (3-hydroxyisobutyryl-CoA), EC 4.2.1.17
   2-Methylprop-2-enoyl-CoA + H2O -> (S)-3-Hydroxyisobutyryl-CoA  (cytosol)
   Genes: WP_002287335.1
   MetaNetX MNXR32870

63. 3-hydroxyacyl-CoA dehydratase (3-hydroxyoctanoyl-CoA), EC 4.2.1.17
   (S)-3-Hydroxyoctanoyl-CoA <-> H2O + trans-Oct-2-enoyl-CoA  (cytosol)
   Genes: WP_002287335.1
   MetaNetX MNXR1867

64. 3-hydroxyacyl-CoA dehydratase (3-hydroxydecanoyl-CoA), EC 4.2.1.17
   (S)-3-Hydroxydecanoyl-CoA <-> trans-Dec-2-enoyl-CoA + H2O  (cytosol)
   Genes: WP_002287335.1
   MetaNetX MNXR1868

65. 3-hydroxyacyl-CoA dehydratase (3-hydroxydodecanoyl-CoA), EC 4.2.1.17
   (S)-3-Hydroxydodecanoyl-CoA <-> trans-Dodec-2-enoyl-CoA + H2O  (cytosol)
   Genes: WP_002287335.1
   MetaNetX MNXR1869

66. 3-hydroxyacyl-CoA dehydratase (3-hydroxytetradecanoyl-CoA), EC 4.2.1.17
   (S)-3-Hydroxytetradecanoyl-CoA <-> H2O + trans-Tetradec-2-enoyl-CoA  (cytosol)
   Genes: WP_002287335.1
   MetaNetX MNXR1870

67. 3-hydroxyacyl-CoA dehydratase (3-hydroxyhexadecanoyl-CoA), EC 4.2.1.17
   (S)-3-Hydroxyhexadecanoyl-CoA <-> H2O + trans-Hexadec-2-enoyl-CoA  (cytosol)
   Genes: WP_002287335.1
   MetaNetX MNXR1871

68. 2-Methylprop-2-enoyl-CoA (2-Methylbut-2-enoyl-CoA), EC 4.2.1.17
   2-methylcrotonoyl-CoA(4-) + H2O <-> (2S,3S)-3-hydroxy-2-methylbutanoyl-CoA(4-)  (cytosol)
   Genes: WP_002287335.1
   MetaNetX MNXR1873

69. Fatty-Acid- Coenzyme A Ligase (Tetradecanoate), EC 6.2.1.3
   ATP + CoA + tetradecanoate (n-C14:0) -> AMP + Diphosphate + Tetradecanoyl-CoA (n-C14:0CoA)  (cytosol)
   Genes: SMU72_RS07485

70. C160 Fatty Acid Activation, EC 6.2.1.3
   ATP + CoA + Hexadecanoate (n-C16:0) -> AMP + Palmitoyl-CoA (n-C16:0CoA) + Diphosphate  (cytosol)
   Genes: SMU72_RS07485

71. Fatty-Acid- Coenzyme A Ligase (Hexadecenoate)
   ATP + CoA + Hexadecenoate (n-C16:1) <-> AMP + Hexadecenoyl-CoA (n-C16:1CoA) + Diphosphate  (cytosol)
   Genes: SMU72_RS07485
   MetaNetX MNXR99156

72. C180 Fatty Acid Activation, EC 6.2.1.3
   ATP + CoA + octadecanoate (n-C18:0) -> AMP + Diphosphate + Stearoyl-CoA (n-C18:0CoA)  (cytosol)
   Genes: SMU72_RS07485

73. C181 Fatty Acid Activation, EC 6.2.1.3
   ATP + CoA + octadecenoate (n-C18:1) -> AMP + Octadecenoyl-CoA (n-C18:1CoA) + Diphosphate  (cytosol)
   Genes: SMU72_RS07485

74. fatty-acid--CoA ligase (ANTEISO15), EC 6.2.1.3
   ATP + CoA + Fatty acid (Anteiso-C15:0) <-> fa4coa,Anteiso-C15:0 CoA Anteisopentadecanoyl-CoA + AMP + Diphosphate  (cytosol)
   Genes: SMU72_RS07485
   MetaNetX MNXR27602

75. fatty-acid--CoA ligase (ANTEISO17), EC 6.2.1.3
   ATP + CoA + Fatty acid (Anteiso-C17:0) <-> fa12coa,Anteiso-C17:0 CoA Anteisoheptadecanoyl-CoA + AMP + Diphosphate  (cytosol)
   Genes: SMU72_RS07485
   MetaNetX MNXR27605

76. fatty-acid--CoA ligase (ISO14), EC 6.2.1.3
   ATP + CoA + Fatty acid (Iso-C14:0) <-> AMP + fa1coa,Iso-C14:0 CoA Isotetradecanoyl-CoA + Diphosphate  (cytosol)
   Genes: SMU72_RS07485
   MetaNetX MNXR27601

77. fatty-acid--CoA ligase (ISO15), EC 6.2.1.3
   ATP + CoA + Fatty acid (Iso-C15:0) <-> AMP + fa3coa,Iso-C15:0 CoA Isopentadecanoyl-CoA + Diphosphate  (cytosol)
   Genes: SMU72_RS07485
   MetaNetX MNXR27603

78. fatty-acid--CoA ligase (ISO16), EC 6.2.1.3
   ATP + CoA + Fatty acid (iso-C16:0) <-> AMP + fa6coa,Iso-C16:0 CoA Isohexadecanoyl-CoA + Diphosphate  (cytosol)
   Genes: SMU72_RS07485
   MetaNetX MNXR27604

79. fatty-acid--CoA ligase (ISO17), EC 6.2.1.3
   ATP + CoA + Fatty acid (Iso-C17:0) <-> AMP + fa11coa, Iso-C17:0 CoA Isoheptadecanoyl-CoA + Diphosphate  (cytosol)
   Genes: SMU72_RS07485
   MetaNetX MNXR27606

80. beta-ketoacyl-ACP synthase, EC 2.3.1.41
   Acetyl-ACP + H+ + Malonyl-[acyl-carrier protein] -> acyl carrier protein + Acetoacetyl-ACP + CO2  (cytosol)
   Genes: SMU72_RS06780 and SMU72_RS06755
   MetaNetX MNXR83172

81. 3-oxoacyl-[acyl-carrier-protein] reductase (n-C4:0), EC 1.1.1.100
   Acetoacetyl-ACP + H+ + NADPH <-> (3R)-3-Hydroxyacyl-[acyl-carrier protein] + NADP+  (cytosol)
   Genes: SMU72_RS06775
   MetaNetX MNXR74285

82. 3-hydroxyacyl-[acyl-carrier-protein] dehydratase (n-C4:0), EC 4.2.1.59
   (3R)-3-Hydroxyacyl-[acyl-carrier protein] -> But-2-enoyl-[acyl-carrier protein] + H2O  (cytosol)
   MetaNetX MNXR71008

83. enoyl-[acyl-carrier-protein] reductase (NADH) (n-C4:0), EC 1.3.1.9
   But-2-enoyl-[acyl-carrier protein] + H+ + NADH -> Butyryl-ACP (n-C4:0ACP) + NAD+  (cytosol)

84. 3-oxoacyl-[acyl-carrier-protein] synthase (n-C6:0), EC 2.3.1.41
   Butyryl-ACP (n-C4:0ACP) + H+ + Malonyl-[acyl-carrier protein] -> 3-Oxohexanoyl-[acyl-carrier protein] + acyl carrier protein + CO2  (cytosol)
   Genes: SMU72_RS06755 and SMU72_RS06780
   MetaNetX MNXR81385

85. 3-oxoacyl-[acyl-carrier-protein] reductase (n-C6:0), EC 1.1.1.100
   3-Oxohexanoyl-[acyl-carrier protein] + H+ + NADPH <-> (R)-3-Hydroxyhexanoyl-[acyl-carrier protein] + NADP+  (cytosol)
   Genes: SMU72_RS06775
   MetaNetX MNXR68190

86. 3-hydroxyacyl-[acyl-carrier-protein] dehydratase (n-C6:0), EC 4.2.1.59
   (R)-3-Hydroxyhexanoyl-[acyl-carrier protein] -> H2O + trans-Hex-2-enoyl-[acyl-carrier protein]  (cytosol)
   MetaNetX MNXR68177

87. enoyl-[acyl-carrier-protein] reductase (NADH) (n-C6:0), EC 1.3.1.9
   H+ + NADH + trans-Hex-2-enoyl-[acyl-carrier protein] -> Hexanoyl-ACP (n-C6:0ACP) + NAD+  (cytosol)
   MetaNetX MNXR68780

88. 3-oxoacyl-[acyl-carrier-protein] synthase (n-C8:0), EC 2.3.1.41
   H+ + Hexanoyl-ACP (n-C6:0ACP) + Malonyl-[acyl-carrier protein] -> 3-Oxooctanoyl-[acyl-carrier protein] + acyl carrier protein + CO2  (cytosol)
   Genes: SMU72_RS06755 and SMU72_RS06780
   MetaNetX MNXR81386

89. 3-oxoacyl-[acyl-carrier-protein] reductase (n-C8:0), EC 1.1.1.100
   3-Oxooctanoyl-[acyl-carrier protein] + H+ + NADPH <-> (R)-3-Hydroxyoctanoyl-[acyl-carrier protein] + NADP+  (cytosol)
   Genes: SMU72_RS06775
   MetaNetX MNXR68191

90. 3-hydroxyacyl-[acyl-carrier-protein] dehydratase (n-C8:0), EC 4.2.1.59
   (R)-3-Hydroxyoctanoyl-[acyl-carrier protein] -> H2O + trans-Oct-2-enoyl-[acyl-carrier protein]  (cytosol)
   MetaNetX MNXR68178

91. enoyl-[acyl-carrier-protein] reductase (NADH) (n-C8:0), EC 1.3.1.9
   H+ + NADH + trans-Oct-2-enoyl-[acyl-carrier protein] -> NAD+ + Octanoyl-ACP (n-C8:0ACP)  (cytosol)
   MetaNetX MNXR68782

92. 3-oxoacyl-[acyl-carrier-protein] synthase (n-C10:0), EC 2.3.1.41
   H+ + Malonyl-[acyl-carrier protein] + Octanoyl-ACP (n-C8:0ACP) -> 3-Oxodecanoyl-[acyl-carrier protein] + acyl carrier protein + CO2  (cytosol)
   Genes: SMU72_RS06780 and SMU72_RS06755
   MetaNetX MNXR81380

93. 3-oxoacyl-[acyl-carrier-protein] reductase (n-C10:0), EC 1.1.1.100
   3-Oxodecanoyl-[acyl-carrier protein] + H+ + NADPH <-> (R)-3-Hydroxydecanoyl-[acyl-carrier protein] + NADP+  (cytosol)
   Genes: SMU72_RS06775
   MetaNetX MNXR68183

94. 3-hydroxyacyl-[acyl-carrier-protein] dehydratase (n-C10:0), EC 4.2.1.59
   (R)-3-Hydroxydecanoyl-[acyl-carrier protein] -> H2O + trans-Dec-2-enoyl-[acyl-carrier protein]  (cytosol)
   MetaNetX MNXR68167

95. enoyl-[acyl-carrier-protein] reductase (NADH) (n-C10:0), EC 1.3.1.9
   H+ + NADH + trans-Dec-2-enoyl-[acyl-carrier protein] -> Decanoyl-ACP (n-C10:0ACP) + NAD+  (cytosol)
   MetaNetX MNXR68768

96. 3-oxoacyl-[acyl-carrier-protein] synthase (n-C12:0), EC 2.3.1.41
   Decanoyl-ACP (n-C10:0ACP) + H+ + Malonyl-[acyl-carrier protein] -> 3-Oxododecanoyl-[acyl-carrier protein] + acyl carrier protein + CO2  (cytosol)
   Genes: SMU72_RS06780 and SMU72_RS06755
   MetaNetX MNXR81381

97. 3-oxoacyl-[acyl-carrier-protein] reductase (n-C12:0), EC 1.1.1.100
   3-Oxododecanoyl-[acyl-carrier protein] + H+ + NADPH <-> (R)-3-Hydroxydodecanoyl-[acyl-carrier protein] + NADP+  (cytosol)
   Genes: SMU72_RS06775
   MetaNetX MNXR68184

98. 3-hydroxyacyl-[acyl-carrier-protein] dehydratase (n-C12:0), EC 4.2.1.59
   (R)-3-Hydroxydodecanoyl-[acyl-carrier protein] -> H2O + trans-Dodec-2-enoyl-[acyl-carrier protein]  (cytosol)
   MetaNetX MNXR68168

99. enoyl-[acyl-carrier-protein] reductase (NADH) (n-C12:0), EC 1.3.1.9
   H+ + NADH + trans-Dodec-2-enoyl-[acyl-carrier protein] -> Dodecanoyl-ACP (n-C12:0ACP) + NAD+  (cytosol)
   MetaNetX MNXR68770

100. 3-oxoacyl-[acyl-carrier-protein] synthase (n-C14:0), EC 2.3.1.41
   Dodecanoyl-ACP (n-C12:0ACP) + H+ + Malonyl-[acyl-carrier protein] -> 3-Oxotetradecanoyl-[acyl-carrier protein] + acyl carrier protein + CO2  (cytosol)
   Genes: SMU72_RS06780 and SMU72_RS06755
   MetaNetX MNXR81382

101. 3-oxoacyl-[acyl-carrier-protein] reductase (n-C14:0), EC 1.1.1.100
   3-Oxotetradecanoyl-[acyl-carrier protein] + H+ + NADPH <-> (R)-3-Hydroxytetradecanoyl-[acyl-carrier protein] + NADP+  (cytosol)
   Genes: SMU72_RS06775
   MetaNetX MNXR68185

102. 3-hydroxyacyl-[acyl-carrier-protein] dehydratase (n-C14:0), EC 4.2.1.59
   (R)-3-Hydroxytetradecanoyl-[acyl-carrier protein] -> H2O + trans-Tetradec-2-enoyl-[acyl-carrier protein]  (cytosol)
   MetaNetX MNXR68170

103. enoyl-[acyl-carrier-protein] reductase (NADH) (n-C14:0), EC 1.3.1.9
   H+ + NADH + trans-Tetradec-2-enoyl-[acyl-carrier protein] -> Myristoyl-ACP (n-C14:0ACP) + NAD+  (cytosol)
   MetaNetX MNXR68773

104. 3-oxoacyl-[acyl-carrier-protein] synthase (n-C16:0), EC 2.3.1.41
   H+ + Malonyl-[acyl-carrier protein] + Myristoyl-ACP (n-C14:0ACP) -> 3-Oxohexadecanoyl-[acyl-carrier protein] + acyl carrier protein + CO2  (cytosol)
   Genes: SMU72_RS06780 and SMU72_RS06755
   MetaNetX MNXR81383

105. 3-oxoacyl-[acyl-carrier-protein] reductase (n-C16:0), EC 1.1.1.100
   3-Oxohexadecanoyl-[acyl-carrier protein] + H+ + NADPH <-> R-3-hydroxypalmitoyl-[acyl-carrier protein] + NADP+  (cytosol)
   Genes: SMU72_RS06775
   MetaNetX MNXR68186

106. 3-hydroxyacyl-[acyl-carrier-protein] dehydratase (n-C16:0), EC 4.2.1.59
   R-3-hydroxypalmitoyl-[acyl-carrier protein] -> H2O + trans-Hexadec-2-enoyl-[acyl-carrier protein]  (cytosol)
   MetaNetX MNXR68172

107. enoyl-[acyl-carrier-protein] reductase (NADH) (n-C16:0), EC 1.3.1.9
   H+ + NADH + trans-Hexadec-2-enoyl-[acyl-carrier protein] -> NAD+ + Palmitoyl-ACP (n-C16:0ACP)  (cytosol)
   MetaNetX MNXR74372

108. 3-oxoacyl-[acyl-carrier-protein] synthase (n-C18:0), EC 2.3.1.41
   H+ + Malonyl-[acyl-carrier protein] + Palmitoyl-ACP (n-C16:0ACP) -> 3-Oxooctadecanoyl-[acyl-carrier protein] + acyl carrier protein + CO2  (cytosol)
   Genes: SMU72_RS06780 and SMU72_RS06755
   MetaNetX MNXR79893

109. 3-oxoacyl-[acyl-carrier-protein] reductase (n-C18:0), EC 1.1.1.100
   3-Oxooctadecanoyl-[acyl-carrier protein] + H+ + NADPH <-> (R)-3-Hydroxyoctadecanoyl-[acyl-carrier protein] + NADP+  (cytosol)
   Genes: SMU72_RS06775
   MetaNetX MNXR27735

110. 3-hydroxyacyl-[acyl-carrier-protein] dehydratase (n-C18:0), EC 4.2.1.59
   (R)-3-Hydroxyoctadecanoyl-[acyl-carrier protein] -> H2O + trans-octadec-2-enoyl-[acyl-carrier protein]  (cytosol)
   MetaNetX MNXR27736

111. enoyl-[acyl-carrier-protein] reductase (NADH) (n-C18:0), EC 1.3.1.9
   H+ + NADH + trans-octadec-2-enoyl-[acyl-carrier protein] -> NAD+ + Octadecanoyl-ACP (n-C18:0ACP)  (cytosol)
   MetaNetX MNXR27738

112. Palmitoyl Coenzyme A Hydrolase
   docosanoylcoa + H2O <-> CoA + Behenic acid + H+  (cytosol)
   Genes: WP_002277543.1 or SMU72_RS00815
   MetaNetX MNXR103463

113. Palmitoyl Coenzyme A Hydrolase, EC 3.1.2.2
   H2O + tetracosanoyl-CoA (n-C24:0CoA) <-> CoA + H+ + lignocerate  (cytosol)
   Genes: WP_002277543.1 or SMU72_RS00815

114. RE3237
   H2O + nervonyl coenzyme A <-> CoA + H+ + nervonate  (cytosol)
   Genes: WP_002277543.1 or SMU72_RS00815
   MetaNetX MNXR103843

115. RE3238
   11-cis-eicosenoyl-CoA + H2O <-> Eicosenoic acid + CoA + H+  (cytosol)
   Genes: SMU72_RS00815 or WP_002277543.1
   MetaNetX MNXR103844

116. RE3239
   cis-13-docosenoyl-CoA + H2O <-> CoA + docosenoic acid (C22:1) + H+  (cytosol)
   Genes: WP_002277543.1 or SMU72_RS00815
   MetaNetX MNXR103845

Genes: SMU72_RS06775, SMU72_RS06780, SMU72_RS06755, WP_002287335.1, SMU72_RS07485, WP_002277543.1, SMU72_RS00815

Subsystem: Fatty acid synthesis